One subsystem of Anaerotruncus_SEED_model (itsamit/BovineGut), a genome-scale metabolic model of an organism or community that the file does not name: 3 reactions and 6 genes.
The model file names no subsystems; reactions are grouped by the subsystem or pathway that their identifiers have in BiGG, VMH, KEGG or MetaCyc, so a group may be only a fragment of its pathway.

- ACTN <-> (S)-Acetoin in the cytosol_0. Acetoin racemase (EC 5.1.2.4), encoded by fig|6666666.1104744.peg.3192.
- NADH + H+ + Butanal <-> NAD + n-Butanol in the cytosol_0. rxn02527 (EC 1.1.1.-), encoded by unknown gene and (fig|6666666.1104744.peg.1762).
- ATP + CoA + Acetoacetate -> PPi + AMP + H+ + Acetoacetyl-CoA in the cytosol_0. Acetoacetate:CoA ligase (AMP-forming) (EC 6.2.1.16), encoded by unknown gene and (fig|6666666.1104744.peg.1270 or fig|6666666.1104744.peg.1131 or fig|6666666.1104744.peg.945 or fig|6666666.1104744.peg.3146).

Subsystem: Butanoate metabolism